S59_minglc_871_04-11-2021 (andreas-wagner-uzh/community-assembly-2022): Reactions with no subsystem (part 3 of 3)
Organism: an organism or community that the file does not name
741 reactions.

- S-Adenosyl-L-methionine + Homocysteine => S-Adenosyl-homocysteine + L-Methionine + H+ in the cytosol. ijo1366_ECOLI_397_HCYSMT, no gene assigned.
- 2 S-Adenosyl-L-methionine + UroporphyrinogenIII => 2 S-Adenosyl-homocysteine + H+ + dscl in the cytosol. ijo1366_ECOLI_11_UPP3MT, no gene assigned.
- NAD + dscl => NADH + H+ + scl in the cytosol. ijo1366_ECOLI_710_SHCHD2, no gene assigned.
- Fe2+ + scl => 3 H+ + Siroheme in the cytosol. ijo1366_ECOLI_755_SHCHF, no gene assigned.
- NADPH + S-Adenosyl-L-methionine + L-Tyrosine => NADP + L-Methionine + H+ + 4crsol + dad-5 + dhgly in the cytosol. Tyrosine lyase, no gene assigned.
- H2O + dad-5 => 5'-deoxyribose + Adenine in the cytosol. ijo1366_ECOLI_663_5DOAN, no gene assigned.
- ATP + NADPH + H+ + dxyl5p + dhgly + IscS with bound sulfur => 2 H2O + NADP + CO2 + PPi + AMP + 4mpetz + IscS sulfur acceptor protein in the cytosol. Thiazole phosphate synthesis, no gene assigned.
- L-Cysteine + IscS sulfur acceptor protein => L-Alanine + IscS with bound sulfur in the cytosol. ISC Cysteine desulfuration, no gene assigned.
- L-Alanine <=> D-Alanine in the cytosol. ijo1366_ECOLI_385_ALAR, no gene assigned.
- ATP + 2 D-Alanine <=> ADP + Phosphate + H+ + alaala in the cytosol. ijo1366_ECOLI_5_ALAALAr, no gene assigned.
- ATP + alaala + ugmd => ADP + Phosphate + H+ + UDP-N-acetylmuramoyl-L-Ala-D-gamma-Glu-6-carboxy-L-Lys-(D-Ala)2 in the cytosol. ijo1366_ECOLI_386_UGMDDS, no gene assigned.
- Undecaprenylphosphate + UDP-N-acetylmuramoyl-L-Ala-D-gamma-Glu-6-carboxy-L-Lys-(D-Ala)2 => ump + uagmda in the cytosol. ijo1366_ECOLI_1161_PAPPT3, no gene assigned.
- ATP + L-Alanine + uamr => ADP + Phosphate + H+ + uama in the cytosol. ijo1366_ECOLI_382_UAMAS, no gene assigned.
- ATP + glu-D + uama => ADP + Phosphate + H+ + uamag in the cytosol. ijo1366_ECOLI_500_UAMAGS, no gene assigned.
- ATP + 26dap-M + uamag => ADP + Phosphate + H+ + ugmd in the cytosol. ijo1366_ECOLI_79_UAAGDS, no gene assigned.
- 2 Fe2+ + fadh2 + 2 IscS with bound sulfur + IscU scaffold protein => FAD + 6 H+ + 2 IscS sulfur acceptor protein + IscU with bound [2Fe-2S] cluster in the cytosol. ISC [2Fe-2S] Synthesis, no gene assigned.
- 4 H+ + IscU with bound [2Fe-2S] cluster => [2Fe-2S] iron-sulfur cluster + IscU scaffold protein in the cytosol. ISC [2Fe-2S] Transfer, no gene assigned.
- [2Fe-1S] desulfurated iron-sulfur cluster + IscS with bound sulfur + IscU scaffold protein => 4 H+ + IscS sulfur acceptor protein + IscU with bound [2Fe-2S] cluster in the cytosol. ISC [2Fe-2S] regeneration, no gene assigned.
- 2 Fe2+ + fadh2 + 2 IscS with bound sulfur + IscU with bound [2Fe-2S] cluster => FAD + 6 H+ + 2 IscS sulfur acceptor protein + IscU with two bound [2Fe-2S] clusters in the cytosol. ISC [2Fe-2S] Synthesis II, no gene assigned.
- 2 H+ + fadh2 + IscU with two bound [2Fe-2S] clusters => FAD + IscU with bound [4Fe-4S] cluster in the cytosol. ISC [4Fe-4S] Reduction, no gene assigned.
- 4 H+ + IscU with bound [4Fe-4S] cluster => [4Fe-4S] iron-sulfur cluster + IscU scaffold protein in the cytosol. ISC [4Fe-4S] Transfer, no gene assigned.
- NADH + IscS with bound sulfur + MoaD Protein with bound AMP => NAD + AMP + IscS sulfur acceptor protein + MoaD Protein with thiocarboxylate in the cytosol. MoaD sulfuration (nadh, assumed), no gene assigned.
- Cyclic pyranopterin monophosphate; C18239 + cu2 + 2 MoaD Protein with thiocarboxylate => 5 H+ + 2 MoaD Protein with carboxylate + Molybdopterin; C05924 in the cytosol. Molybdopterin synthase, no gene assigned.
- ATP + H+ + MoaD Protein with carboxylate => PPi + MoaD Protein with bound AMP in the cytosol. Molybdopterin synthase sulfurylase, no gene assigned.
- ATP + H+ + Molybdopterin; C05924 => PPi + Adenylated molybdopterin in the cytosol. Molybdopterin adenylyltransferase, no gene assigned.
- Molybdenum cofactor; C18237 + Adenylated molybdopterin => AMP + Bis-molybdenum cofactor + cu2 in the cytosol. Bis-molybdenum cofactor synthase, no gene assigned.
- GTP + H+ + Bis-molybdenum cofactor => PPi + Bis-molybdopterin mono-guanine dinucleotide in the cytosol. Bis-molybdopterin guanine dinucleotide synthase (single GDP), no gene assigned.
- GTP + H+ + Bis-molybdopterin mono-guanine dinucleotide => PPi + Bis-molybdopterin guanine dinucleotide in the cytosol. Bis-molybdopterin guanine dinucleotide synthase, no gene assigned.
- 2 H+ + Molybdate + Adenylated molybdopterin => H2O + AMP + cu2 + Molybdenum cofactor; C18237 in the cytosol. Molybdenum cofactor synthase, no gene assigned.
- S-Adenosyl-L-methionine + H+ => CO2 + ametam in the cytosol. ijo1366_ECOLI_396_ADMDC, no gene assigned.
- 2 S-Adenosyl-L-methionine + cpppg3 => 2 CO2 + 2 L-Methionine + pppg9 + 2 dad-5 in the cytosol. ijo1366_ECOLI_6_CPPPGO2, no gene assigned.
- 1.5 O2 + pppg9 => 3 H2O + ppp9 in the cytosol. ijo1366_ECOLI_2_PPPGO, no gene assigned.
- Fe2+ + ppp9 => Heme + 2 H+ in the cytosol. ijo1366_ECOLI_754_FCLT, no gene assigned.
- NADPH + H+ + 3-Oxohexanoyl-[acp] <=> NADP + 3hhexACP in the cytosol. ijo1366_ECOLI_232_3OAR60, no gene assigned.
- 3hhexACP => H2O + thex2eACP in the cytosol. ijo1366_ECOLI_203_3HAD60, no gene assigned.
- NADPH + H+ + thex2eACP => NADP + Hexanoyl-ACP in the cytosol. ijo1366_ECOLI_914_EAR60y, no gene assigned.
- NADPH + H+ + 5apru => NADP + 5aprbu in the cytosol. ijo1366_ECOLI_265_APRAUR, no gene assigned.
- H2O + 5aprbu => Phosphate + 4r5au in the cytosol. ijo1366_ECOLI_264_PMDPHT, no gene assigned.
- H2O + NAD + 4-Aminobutanal => NADH + 2 H+ + 4abut in the cytosol. ijo1366_ECOLI_247_ABUTD, no gene assigned.
- NAD + 2 CoA <=> NADH + H+ + CoA-disulfide in the cytosol. CoA:NAD+ oxidoreductase, no gene assigned.
- NADP + Pregnenolone <=> NADPH + H+ + Progesterone in the cytosol. Pregnenolone:NADP+ 3-oxidoreductase, no gene assigned.
- fadh2 + 2 fe3hox => FAD + 2 Fe2+ + 2 H+ + 2 fe3hox-un in the cytosol. ECOLI_746_FE3HOXR1, no gene assigned.
- 2-Acyl-sn-glycero-3-phosphoethanolamine (n-C14:0) + ATP + ttdca => PPi + AMP + Phosphatidylethanolamine (ditetradecanoyl, n-C14:0) in the cytosol. ijo1366_ECOLI_84_2AGPEAT140, no gene assigned.
- methylthioribose-1-phosphate <=> methylthioribulose-1-phosphate in the cytosol. ECOLI_271_MTRI, no gene assigned.
- methylthioribulose-1-phosphate => H2O + 2,3-diketo-5-methylthio-1-phosphopentane in the cytosol. ECOLI_272_MDRPD, no gene assigned.
- H2O + O2 + 2,3-diketo-5-methylthio-1-phosphopentane => 2kmb + Phosphate + for + 2 H+ in the cytosol. ECOLI_705_DKMPPD, no gene assigned.
- NADH + 2 O2 + 2 no => NAD + H+ + 2 no3 in the cytosol. ijo1366_ECOLI_1107_NODOx, no gene assigned.
- 2-Acyl-sn-glycero-3-phosphoethanolamine (n-C18:1) + H2O => H+ + g3pe + Octadecenoate (n-C18:1) in the cytosol. ijo1366_ECOLI_100_LPLIPAL2E181, no gene assigned.
- H2O + (2R,4S)-2-methyl-2,4-dihydroxydihydrofuran-3-one => (2R,4S)-2-methyl-2,3,3,4-tetrahydroxytetrahydrofuran in the cytosol. (2R,4S)-2-methyl-2,3,3,4-tetrahydroxytetrahydrofuran synthesis (spontaneous), no gene assigned.
- NAD + NADPH => NADH + NADP in the cytosol. ijo1366_ECOLI_1100_NADTRHD, no gene assigned.
- NADH + Peroxyaminoacrylate => 3-Aminoacrylate + H2O + NAD in the cytosol. Peroxyaminoacrylate reductase, no gene assigned.
- 3-Aminoacrylate + H2O + H+ => 3-Oxopropanoate + NH3 in the cytosol. 3-aminoacrylate hydrolase, no gene assigned.
- H2O + 5mta => Adenine + 5mtr in the cytosol. ijo1366_ECOLI_273_MTAN, no gene assigned.
- 2-Dehydro-L-gulonate + NADH + H+ => NAD + glcn in the cytosol. 2-Dehydro-L-gulonate reductase to gluconate (NADH), no gene assigned.
- NADPH + H+ + 5dglcn <=> NADP + glcn in the cytosol. ijo1366_ECOLI_268_5DGLCNR, no gene assigned.
- ATP + uamr + L-alanine-D-glutamate-meso-2,6-diaminoheptanedioate => ADP + Phosphate + H+ + ugmd in the cytosol. ijo1366_ECOLI_1069_UM3PL, no gene assigned.
- ATP + dump <=> ADP + dudp in the cytosol. ECOLI_478_URIDK2r, no gene assigned.
- H+ + (R)-4'-Phosphopantothenoyl-L-cysteine => CO2 + pan4p in the cytosol. ijo1366_ECOLI_260_PPCDC, no gene assigned.
- Cinchonidinone <=> Cinchoninone in the cytosol. Cinchoninone epimerase, no gene assigned.
- ATP + APS => ADP + 3-phosphoadenylylsulfate + H+ in the cytosol. ijo1366_ECOLI_418_ADSK, no gene assigned.
- 3 NADH + 5 H+ + no2 => 2 H2O + 3 NAD + NH3 in the cytosol. ijo1366_ECOLI_40_NTRIR2x, no gene assigned.
- NAD + 3hbcoa => NADH + H+ + aacoa in the cytosol. ECOLI_186_HACD1i, no gene assigned.
- 2 GTP <=> PPi + gp4g in the cytosol. GTP:GTP guanylyltransferase, no gene assigned.
- H2O + GTP => gsn + C03279 in the cytosol. ECOLI_865_NTPTP2, no gene assigned.
- Phosphate + gsn <=> gua + r1p in the cytosol. ijo1366_ECOLI_857_PUNP3, no gene assigned.
- r1p <=> ribose-5-phosphate in the cytosol. ijo1366_ECOLI_1131_PPM, no gene assigned.
- ATP + ribose-5-phosphate <=> AMP + H+ + PRPP in the cytosol. ijo1366_ECOLI_554_PRPPS, no gene assigned.
- PPi + orot5p <=> PRPP + orot in the cytosol. ijo1366_ECOLI_1114_ORPT, no gene assigned.
- ATP + PRPP => PPi + prbatp in the cytosol. ijo1366_ECOLI_548_ATPPRT, no gene assigned.
- H2O + prbatp => PPi + H+ + prbamp in the cytosol. ijo1366_ECOLI_1009_PRATPP, no gene assigned.
- H2O + prbamp => prfp in the cytosol. ijo1366_ECOLI_1008_PRAMPC, no gene assigned.
- prfp <=> prlp in the cytosol. ijo1366_ECOLI_1126_PRMICI, no gene assigned.
- Phosphate + xtsn <=> xan + r1p in the cytosol. ijo1366_ECOLI_1123_PUNP7, no gene assigned.
- ATP + gsn => ADP + H+ + GMP in the cytosol. ijo1366_ECOLI_514_GSNK, no gene assigned.
- H2O + FAD + Deoxycholate <=> Cholate + fadh2 in the cytosol. deoxycholate:FAD oxidoreductase (7alpha-dehydroxylating), no gene assigned.
- ATP + gdp => AMP + H+ + ppgpp in the cytosol. ijo1366_ECOLI_493_GDPDPK, no gene assigned.
- FAD + ddcacoa <=> fadh2 + dd2coa in the cytosol. ijo1366_ECOLI_680_ACOAD5f, no gene assigned.
- H2O + NAD + tma <=> NADH + H+ + tmao in the cytosol. NADH:trimethylamine-N-oxide oxidoreductase, no gene assigned.
- H2O + um4p => D-Alanine + ugmd in the cytosol. ijo1366_ECOLI_1033_UM4PCP, no gene assigned.
- H+ + 26dap-M => CO2 + L-Lysine in the cytosol. ijo1366_ECOLI_80_DAPDC, no gene assigned.
- NAD + galctn-L => NADH + H+ + tagur in the cytosol. L-galactonate oxidoreductase, no gene assigned.
- galur <=> tagur in the cytosol. ijo1366_ECOLI_794_GUI2, no gene assigned.
- H2O + GTP => Phosphate + gdp + H+ in the cytosol. ijo1366_ECOLI_863_NTP3, no gene assigned.
- H2O + NADP => NAD + Phosphate in the cytosol. ijo1366_ECOLI_972_NADPPPS, no gene assigned.
- ATP + fru => ADP + H+ + D-fructose-6-phosphate in the cytosol. ijo1366_ECOLI_489_HEX7, no gene assigned.
- H2O + C03543 => Phosphate + H+ + Undecaprenylphosphate in the cytosol. ECOLI_1031_UDCPDP, no gene assigned.
- lipa + adphep-LD => ADP + H+ + Heptosyl-kdo2-lipidA in the cytosol. ijo1366_ECOLI_355_HEPT1, no gene assigned.
- ATP + H+ + cbi <=> Triphosphate + adocbi in the cytosol. Cobinamide adenyltransferase, no gene assigned.
- CoA + oxadpcoa => Acetyl-CoA + Succinyl-CoA in the cytosol. ijo1366_R00829, no gene assigned.
- 2-Dehydro-L-gulonate + NADPH + H+ => NADP + glcn in the cytosol. 2-Dehydro-L-gulonate reductase to gluconate (NADPH), no gene assigned.
- ru5p-D <=> D-Xylulose5-phosphate in the cytosol. ijo1366_ECOLI_1139_RPE, no gene assigned.
- H2O + Phosphatidylglycerophosphate (dioctadecanoyl, n-C18:0) => Phosphate + Phosphatidylglycerol (dioctadecanoyl, n-C18:0) in the cytosol. ijo1366_ECOLI_1000_PGPP180, no gene assigned.
- gdp + trdrd => H2O + trdox + dGDP in the cytosol. ijo1366_ECOLI_801_RNDR2, no gene assigned.
- NADPH + H+ + dxyl5p => NADP + 2me4p in the cytosol. ijo1366_ECOLI_724_DXPRIi, no gene assigned.
- L-Threonine <=> D-Threonine in the cytosol. L-Threonine racemase, no gene assigned.
- H2O + Phosphatidylglycerophosphate (ditetradec-7-enoyl, n-C14:1) => Phosphate + Phosphatidylglycerol (ditetradec-7-enoyl, n-C14:1) in the cytosol. ijo1366_ECOLI_997_PGPP141, no gene assigned.
- NADPH + H+ + Q => NADP + QH2 in the cytosol. ijo1366_ECOLI_906_NADPHQR2, no gene assigned.
- H2O + imp => Phosphate + ins in the cytosol. ijo1366_ECOLI_944_NTD11, no gene assigned.
- udpg + gal1p <=> udpgal + Glucose-1-phosphate in the cytosol. ijo1366_ECOLI_789_UGLT, no gene assigned.
- Phosphate + Maltopentaose <=> Glucose-1-phosphate + maltttr in the cytosol. ijo1366_ECOLI_1088_MLTP1, no gene assigned.
- Glucose-1-phosphate + Riboflavin <=> D-Glucose + fmn in the cytosol. D-Glucose-1-phosphate:riboflavin 5'-phosphotransferase, no gene assigned.
- ATP + fmn + H+ => PPi + FAD in the cytosol. ijo1366_ECOLI_486_FMNAT, no gene assigned.
- Phosphate + Maltoheptaose <=> Glucose-1-phosphate + Maltohexaose in the cytosol. ijo1366_ECOLI_1086_MLTP3, no gene assigned.
- 2-hexadecanoyl-sn-glycerol 3-phosphate + H2O => 2 H+ + Glycerol-3-phosphate + hdca in the cytosol. ijo1366_ECOLI_149_LPLIPAL2A160, no gene assigned.
- Glycerol-3-phosphate + Octadecanoyl-ACP (n-C18:0ACP) => 1-octadecanoyl-sn-glycerol 3-phosphate + ACP in the cytosol. ijo1366_ECOLI_840_G3PAT180, no gene assigned.
- Glycerol-3-phosphate + Octadecanoyl-phosphate (n-C18:1) => 1-octadec-11-enoyl-sn-glycerol 3-phosphate + Phosphate + H+ in the cytosol. Acyl-phosphate:glycerol-3-phosphate acyltransferase (C18:1), no gene assigned.
- 1-octadec-11-enoyl-sn-glycerol 3-phosphate + Cis-octadec-11-enoyl-[acyl-carrier protein] (n-C18:1) => ACP + 1,2-dioctadec-11-enoyl-sn-glycerol 3-phosphate in the cytosol. ijo1366_ECOLI_58_AGPAT181, no gene assigned.
- Glycerol-3-phosphate + Octadecanoyl-phosphate (n-C18:0) => 1-octadecanoyl-sn-glycerol 3-phosphate + Phosphate + H+ in the cytosol. Acyl-phosphate:glycerol-3-phosphate acyltransferase (C18:0), no gene assigned.
- NADP + Glycerol-3-phosphate <=> NADPH + H+ + Glyceraldehyde3-phosphate in the cytosol. sn-glycerol-3-phosphate:NADP+ 1-oxidoreductase, no gene assigned.
- H2O + Glycerol-3-phosphate => Phosphate + glyc in the cytosol. ijo1366_ECOLI_835_G3PT, no gene assigned.
- NAD + glyc => NADH + H+ + dha in the cytosol. ijo1366_ECOLI_834_GLYCDx, no gene assigned.
- PPi + glyc <=> Phosphate + DL-Glyceryl 1-phosphate in the cytosol. Pyrophosphate:glycerol 1-phosphotransferase, no gene assigned.
- 3 H2O + GTP => 2,5-Diamino-6-(ribosylamino)-4-(3H)-pyrimidinone 5'-phosphate + PPi + for + 2 H+ in the cytosol. ijo1366_ECOLI_860_GTPCII2, no gene assigned.
- NADPH + H2O2 + H+ => 2 H2O + NADP in the cytosol. NADPH:hydrogen-peroxide oxidoreductase, no gene assigned.
- 3 H2O + feenter => 3 2,3-dihydroxybenzoylserine + 3 H+ + fe3 in the cytosol. ijo1366_ECOLI_757_ENTERES2, no gene assigned.
- H2O + AMP => ribose-5-phosphate + Adenine in the cytosol. ijo1366_ECOLI_401_AMPN, no gene assigned.
- dtdpglu <=> dTDP-galactose in the cytosol. dTDPglucose 4-epimerase, no gene assigned.
- 3-(3-hydroxy-phenyl)propionate + NADH + O2 + H+ => H2O + NAD + dhpppn in the cytosol. ijo1366_ECOLI_214_3HPPPNH, no gene assigned.
- O2 + dhpppn => H+ + hkndd in the cytosol. ijo1366_ECOLI_698_HPPPNDO, no gene assigned.
- 6pgc => H2O + 2ddg6p in the cytosol. ijo1366_ECOLI_278_EDD, no gene assigned.
- 2-Dehydro-L-gulonate + NADPH + H+ => NADP + idon-L in the cytosol. ijo1366_ECOLI_135_2DGULRy, no gene assigned.
- NAD + D-Arabinose <=> NADH + H+ + D-Arabinono-1,4-lactone in the cytosol. D-Arabinose:NAD+ 1-oxidoreductase, no gene assigned.
- ATP + NAD => NADP + ADP + H+ in the cytosol. ijo1366_ECOLI_541_NADK, no gene assigned.
- Phosphate + tre6p <=> D-glucose-6-phosphate + beta-D-Glucose 1-phosphate in the cytosol. trehalose 6-phosphate:phosphate b-D-glucosyltransferase, no gene assigned.
- NADP + UDP-L-rhamnose <=> NADPH + H+ + UDP-4-oxo-6-deoxy-D-glucose in the cytosol. rxn02735, no gene assigned.
- icit => Succinate + glx in the cytosol. ijo1366_ECOLI_1056_ICL, no gene assigned.
- NADP + CoA + GSH <=> NADPH + H+ + CoA-glutathione in the cytosol. glutathione:NADP+ oxidoreductase (CoA-acylating), no gene assigned.
- NAD + Mevalonic acid <=> NADH + H+ + Mevaldate in the cytosol. (R)-Mevalonate:NAD+ oxidoreductase, no gene assigned.
- H2O + 3alpha,12alpha-Dihydroxy-5beta-chol-6-enoate => Cholate in the cytosol. rxn02016, no gene assigned.
- O2 + Butanesulfonate + Reduced FMN => H2O + fmn + H+ + Sulfite + btal in the cytosol. ijo1366_ECOLI_586_FDMO4, no gene assigned.
- S + Sulfite <=> H+ + tsul in the cytosol. rxn00625, no gene assigned.
- 3 NADPH + 5 H+ + Sulfite => 3 H2O + 3 NADP + H2S in the cytosol. ijo1366_ECOLI_41_SULRi, no gene assigned.
- Homocysteine <=> H2S + 2-Aminobut-2-enoate in the cytosol. L-homocysteine hydrogen-sulfide-lyase, no gene assigned.
- H2O + 2-Aminobut-2-enoate <=> NH3 + 2-Oxobutyrate in the cytosol. 2-Aminobut-2-enoate aminohydrolase (spontaneous), no gene assigned.
- 2-Oxobutyrate + 2-Hydroxyethyl-ThPP => TPP + 2ahbut in the cytosol. (S)-2-Aceto-2-hydroxybutanoate pyruvate-lyase (carboxylating), no gene assigned.
- NADPH + H+ + 2ahbut <=> NADP + 23dhmp in the cytosol. ijo1366_ECOLI_123_KARA2, no gene assigned.
- 23dhmp => H2O + 3mop in the cytosol. ijo1366_ECOLI_71_DHAD2, no gene assigned.
- CoA + 2-Oxobutyrate => for + Propionyl-CoA in the cytosol. ijo1366_ECOLI_158_OBTFL, no gene assigned.
- ru5p-D <=> ara5p in the cytosol. ijo1366_ECOLI_1138_A5PISO, no gene assigned.
- 2-Acyl-sn-glycero-3-phosphoglycerol (n-C18:0) + H2O => H+ + ocdca + Glycerophosphoglycerol in the cytosol. ijo1366_ECOLI_118_LPLIPAL2G180, no gene assigned.
- H2O + Glycerophosphoglycerol => H+ + Glycerol-3-phosphate + glyc in the cytosol. ijo1366_ECOLI_781_GPDDA4, no gene assigned.
- H2O + GTP => for + H+ + ahdt in the cytosol. ijo1366_ECOLI_862_GTPCI, no gene assigned.
- all6p <=> Allulose 6-phosphate in the cytosol. ijo1366_ECOLI_389_ALLPI, no gene assigned.
- ATP + CoA + sucbz => PPi + AMP + sbzcoa in the cytosol. ijo1366_ECOLI_460_SUCBZL, no gene assigned.
- 2-Acyl-sn-glycero-3-phosphoethanolamine (n-C12:0) + H2O => H+ + g3pe + ddca in the cytosol. ijo1366_ECOLI_82_LPLIPAL2E120, no gene assigned.
- dhor-S + mql7 => orot + Menaquinol in the cytosol. ijo1366_ECOLI_695_DHORD5, no gene assigned.
- H2O + ITP => Phosphate + H+ + IDP in the cytosol. ijo1366_ECOLI_948_NTP10, no gene assigned.
- H2O + Arylsulfate <=> Sulfate + Phenol in the cytosol. Phenol sulfate sulfohydrolase, no gene assigned.
- 1,2-Diacyl-sn-glycerol (didodecanoyl, n-C12:0) + ATP => ADP + H+ + 1,2-didodecanoyl-sn-glycerol 3-phosphate in the cytosol. ijo1366_ECOLI_47_DAGK120, no gene assigned.
- 3-Oxooctadecanoyl-CoA + NADH + H+ <=> (S)-3-Hydroxyoctadecanoyl-CoA + NAD in the cytosol. 3-hydroxyacyl-CoA dehydrogenase (3-oxooctadecanoyl-CoA), peroxisomal, no gene assigned.
- NADPH + O2 + H+ + 3beta-Hydroxy-4beta-methyl-5alpha-cholest-7-ene-4alpha-carbaldehyde <=> H2O + NADP + 3beta-Hydroxy-4beta-methyl-5alpha-cholest-7-ene-4alpha-carboxylate in the cytosol. 4,4-dimethyl-5a-cholest-7-en-3b-ol,hydrogen-donor:oxygen, no gene assigned.
- NADP + 3beta-Hydroxy-4beta-methyl-5alpha-cholest-7-ene-4alpha-carboxylate <=> NADPH + CO2 + H+ + 4alpha-Methyl-5alpha-cholest-7-en-3-one in the cytosol. 3beta-hydroxy-4beta-methyl-5alpha-cholest-7-ene-4alpha-, no gene assigned.
- ATP + lipoate => PPi + lipoamp in the cytosol. ijo1366_R07770, no gene assigned.
- lipoamp => AMP + Lipoate (protein bound) in the cytosol. Lipoyl-adenylate protein ligase, no gene assigned.
- H2O + N-Acetyl-D-glucosamine(anhydrous)N-Acetylmuramyl-tetrapeptide => N-Acetyl-D-glucosamine + 1,6-anhydrous-N-Acetylmuramyl-tetrapeptide in the cytosol. ijo1366_ECOLI_407_AGM4PH, no gene assigned.
- ATP + N-Acetyl-D-glucosamine => ADP + H+ + acgam6p in the cytosol. ijo1366_ECOLI_313_ACGAMK, no gene assigned.
- Octadecenoyl-CoA (n-C18:1CoA) => Trans-Octadec-2-enoyl-CoA in the cytosol. ECOLI_1113_ODECOAI, no gene assigned.
- FAD + stcoa <=> fadh2 + Trans-Octadec-2-enoyl-CoA in the cytosol. ijo1366_ECOLI_743_ACOAD8f, no gene assigned.
- gdp + H+ + man1p => Phosphate + GDP-mannose in the cytosol. Mannose-1-phosphate guanylyltransferase (GDP), no gene assigned.
- ATP + 4ahmmp => ADP + H+ + 4ampm in the cytosol. ijo1366_ECOLI_250_HMPK1, no gene assigned.
- 2dhguln <=> H2O + 2-Dehydro-D-glucono-1,5-lactone in the cytosol. rxn01922, no gene assigned.
- NADH + O2 + H+ + Phenylpropanoate => NAD + Cis-3-(3-carboxyethyl)-3,5-cyclohexadiene-1,2-diol in the cytosol. ijo1366_ECOLI_892_PPPNDO, no gene assigned.
- H2O + L-ascorbate-6-phosphate => 3-keto-L-gulonate-6-phosphate + H+ in the cytosol. ijo1366_ECOLI_427_ASCBPL, no gene assigned.
- NAD + 3c2hmp => NADH + H+ + 3c4mop in the cytosol. ijo1366_ECOLI_178_IPMD, no gene assigned.
- H+ + 3c4mop => CO2 + 4mop in the cytosol. ijo1366_ECOLI_180_OMCDC, no gene assigned.
- NADH + H+ + 2h3oppan <=> NAD + glyc-R in the cytosol. ijo1366_ECOLI_147_TRSARr, no gene assigned.
- ATP + H+ + octa => PPi + AMP + Octanoate (protein bound) in the cytosol. Octanoate non-lipoylated apo domain ligase, no gene assigned.
- 2-tetradec-7-enoyl-sn-glycerol 3-phosphate + H2O => 2 H+ + Glycerol-3-phosphate + Tetradecenoate (n-C14:1) in the cytosol. ijo1366_ECOLI_176_LPLIPAL2A141, no gene assigned.
- NADP + hom-L <=> NADPH + H+ + aspsa in the cytosol. ijo1366_ECOLI_1051_HSDy, no gene assigned.
- 1,2-Diacyl-sn-glycerol (ditetradecanoyl, n-C14:0) + ATP => ADP + H+ + 1,2-ditetradecanoyl-sn-glycerol 3-phosphate in the cytosol. ijo1366_ECOLI_48_DAGK140, no gene assigned.
- 2-Acyl-sn-glycero-3-phosphoethanolamine (n-C18:0) + H2O => H+ + g3pe + ocdca in the cytosol. ijo1366_ECOLI_97_LPLIPAL2E180, no gene assigned.
- H+ + orn => CO2 + Putrescine in the cytosol. ijo1366_ECOLI_922_ORNDC, no gene assigned.
- Homocysteine + 5mthf => L-Methionine + H+ + Tetrahydrofolate in the cytosol. ijo1366_ECOLI_274_METS, no gene assigned.
- H2O + GTP => PPi + Cyclic pyranopterin monophosphate; C18239 in the cytosol. Cyclic pyranopterin monophosphate synthase, no gene assigned.
- 4 H+ + SufBCD with bound [4Fe-4S] cluster => [4Fe-4S] iron-sulfur cluster + SufBCD scaffold complex in the cytosol. SUF [4Fe-4S] Transfer, no gene assigned.
- H2O + N-(Aminomethyl)urea <=> NH3 + N-(Hydroxymethyl)urea in the cytosol. N-(Aminomethyl)urea aminohydrolase, no gene assigned.
- ATP + GTP => AMP + H+ + gdptp in the cytosol. ijo1366_ECOLI_516_GTPDPK, no gene assigned.
- H2O + gdptp => Phosphate + H+ + ppgpp in the cytosol. ijo1366_ECOLI_807_GTPDPDP, no gene assigned.
- H2O + gdptp => PPi + GTP in the cytosol. Guanosine 3'-diphosphate 5'-triphosphate 3'-diphosphatase, no gene assigned.
- NAD + (R)-Mandelate <=> NADH + H+ + Benzoylformate in the cytosol. rxn02687, no gene assigned.
- H+ + Phosphatidylserine (dioctadec-11-enoyl, n-C18:1) => CO2 + Phosphatidylethanolamine (dioctadec-11-enoyl, n-C18:1) in the cytosol. ijo1366_ECOLI_931_PSD181, no gene assigned.
- H2O + melib => D-Glucose + gal in the cytosol. ijo1366_ECOLI_961_GALS3, no gene assigned.
- FAD + tdcoa <=> fadh2 + (2E)-Tetradecenoyl-CoA in the cytosol. ijo1366_ECOLI_744_ACOAD6f, no gene assigned.
- 3htdcoa <=> H2O + (2E)-Tetradecenoyl-CoA in the cytosol. ijo1366_ECOLI_216_ECOAH6, no gene assigned.
- Cholesterol => 2 H+ + Provitamin D3 in the cytosol. rxn11517, no gene assigned.
- fuc-L <=> fcl-L in the cytosol. ijo1366_ECOLI_771_FCI, no gene assigned.
- L-Serine + CDP-1,2-ditetradecanoylglycerol => CMP + H+ + Phosphatidylserine (ditetradecanoyl, n-C14:0) in the cytosol. ijo1366_ECOLI_613_PSSA140, no gene assigned.
- H2O + Glycerol 2-phosphate; C02979 => Phosphate + glyc in the cytosol. Glycerol-2-phosphate phosphatase, no gene assigned.
- O2 + mnl <=> H2O2 + man in the cytosol. Mannitol:oxygen oxidoreductase (cyclizing), no gene assigned.
- glu1sa <=> 5aop in the cytosol. ijo1366_ECOLI_826_G1SAT, no gene assigned.
- 2 5aop => 2 H2O + H+ + ppbng in the cytosol. ijo1366_ECOLI_3_PPBNGS, no gene assigned.
- H2O + 4 ppbng => Hydroxymethylbilane + 4 NH3 in the cytosol. ijo1366_ECOLI_934_HMBS, no gene assigned.
- Hydroxymethylbilane => H2O + UroporphyrinogenIII in the cytosol. ijo1366_ECOLI_1048_UPP3S, no gene assigned.
- 4 H+ + UroporphyrinogenIII => 4 CO2 + cpppg3 in the cytosol. ijo1366_ECOLI_39_UPPDC1, no gene assigned.
- L-Threonine => 2-Oxobutyrate + NH3 in the cytosol. ijo1366_ECOLI_1153_THRD_L, no gene assigned.
- NADPH + H+ + Pregnan-21-al <=> NADP + Pregnan-21-ol in the cytosol. rxn02180, no gene assigned.
- H2O + Nicotinamide => Niacin + NH3 in the cytosol. ijo1366_ECOLI_975_NNAM, no gene assigned.
- acnam => Pyruvate + acmana in the cytosol. ijo1366_ECOLI_320_ACNML, no gene assigned.
- dhptd => H2O + 4-hydroxy-5-methyl-3(2H)-furanone in the cytosol. ECOLI_699_DHPTDCs, no gene assigned.
- H2O + D-fructose-1,6-bisphosphate => Phosphate + D-fructose-6-phosphate in the cytosol. ijo1366_ECOLI_752_FBP, no gene assigned.
- Tropine + Tropate => H2O + Daturine in the cytosol. rxn02543, no gene assigned.
- ATP + dpcoa => ADP + CoA + H+ in the cytosol. ijo1366_ECOLI_474_DPCOAK, no gene assigned.
- H2O + 2-hydroxy-6-ketononatrienedioate => H+ + fum + op4en in the cytosol. ijo1366_ECOLI_940_HKNTDH, no gene assigned.
- H2O2 + trdrd => 2 H2O + trdox in the cytosol. ijo1366_ECOLI_1043_THIORDXi, no gene assigned.
- ATP + skm => ADP + H+ + skm5p in the cytosol. ijo1366_ECOLI_561_SHKK, no gene assigned.
- 3 23dhba + 3 L-seryl-AMP => 6 AMP + 9 H+ + Enterochelin in the cytosol. ijo1366_ECOLI_37_ENTCS, no gene assigned.
- NADP + Indan-1-ol <=> NADPH + H+ + Indanone in the cytosol. Indan-1-ol:NADP+ 1-oxidoreductase, no gene assigned.
- H+ + orot5p => CO2 + ump in the cytosol. ijo1366_ECOLI_923_OMPDC, no gene assigned.
- glcr => H2O + 5dh4dglc in the cytosol. ijo1366_ECOLI_815_GLCRD, no gene assigned.
- 2-Inosose <=> H2O + D-2,3-Diketo 4-deoxy-epi-inositol in the cytosol. R05659, no gene assigned.
- H2O + CMP => Phosphate + cytd in the cytosol. ijo1366_ECOLI_630_NTD4, no gene assigned.
- H2O + cytd => rib-D + csn in the cytosol. ijo1366_ECOLI_660_CYTDH, no gene assigned.
- H2O + H+ + csn => ura + NH3 in the cytosol. ijo1366_ECOLI_639_CSND, no gene assigned.
- O2 + 56dura <=> H2O2 + ura in the cytosol. 5,6-Dihydrouracil:oxygen oxidoreductase, no gene assigned.
- NADH + O2 + H+ + 4,4-Dimethyl-5alpha-cholest-7-en-3beta-ol <=> H2O + NAD + 4beta-Hydroxymethyl-4alpha-methyl-5alpha-cholest-7-en-3beta-ol in the cytosol. 4,4-Dimethyl-5alpha-cholest-7-en-3beta-ol,hydrogen-donor:oxygen, no gene assigned.
- NADH + H+ + 3otdcoa <=> NAD + 3htdcoa in the cytosol. 3-hydroxyacyl-CoA dehydrogenase (3-oxotetradecanoyl-CoA), no gene assigned.
- H2O + CO2 <=> H+ + hco3 in the cytosol. ijo1366_ECOLI_632_HCO3E, no gene assigned.
- O2 + Phenylcarbinol <=> H2O2 + Benzaldehyde in the cytosol. Aryl-alcohol:oxygen oxidoreductase, no gene assigned.
- NADP + PPi + AMP + Benzaldehyde <=> ATP + NADPH + H+ + Benzoate in the cytosol. aromatic aldehyde:NADP+ oxidoreductase (ATP-forming), no gene assigned.
- NADP + 23dhmb <=> NADPH + H+ + alac-S in the cytosol. ijo1366_ECOLI_70_KARA1, no gene assigned.
- 5aizc <=> 5-phosphoribosyl-5-carboxyaminoimidazole in the cytosol. ijo1366_ECOLI_263_AIRC3, no gene assigned.
- NAD + chol => NADH + H+ + betald in the cytosol. ijo1366_R08557, no gene assigned.
- dhnpt => 6-hydroxymethyl dihydropterin + gcald in the cytosol. ECOLI_693_DHNPA2, no gene assigned.
- 6-hydroxymethyl dihydropterin + ATP => 6-hydroxymethyl-dihydropterin pyrophosphate + AMP + H+ in the cytosol. ijo1366_ECOLI_277_HPPK2, no gene assigned.
- H2O + NAD + gcald => NADH + 2 H+ + glyclt in the cytosol. ijo1366_ECOLI_798_GCALDD, no gene assigned.
- ATP + CO2 + NH3 <=> ADP + 2 H+ + cbp in the cytosol. ijo1366_ECOLI_454_CBMKr, no gene assigned.
- Naringenin <=> 2 H+ + Genistein in the cytosol. rxn04408, no gene assigned.
- Psicoselysine <=> Fructoselysine in the cytosol. ijo1366_ECOLI_1129_FRULYSE, no gene assigned.
- ATP + Fructoselysine => ADP + H+ + Fructoselysine Phosphate in the cytosol. ijo1366_ECOLI_490_FRULYSK, no gene assigned.
- ATP + udp <=> ADP + UTP in the cytosol. ijo1366_ECOLI_570_NDPK2, no gene assigned.
- L-Malate + mql7 => Oxaloacetate + Menaquinol in the cytosol. ijo1366_ECOLI_1077_MDH3, no gene assigned.
- xyl-D <=> xylu-D in the cytosol. ijo1366_ECOLI_1165_XYLI1, no gene assigned.
- 2 dmlz => Riboflavin + 4r5au in the cytosol. ijo1366_ECOLI_19_RBFSb, no gene assigned.
- NADH + H+ + Riboflavin => NAD + rbflvrd in the cytosol. ijo1366_ECOLI_894_FLVRx, no gene assigned.
- rbflvrd + 2 arbtn => 2 Fe2+ + 2 H+ + Riboflavin + 2 Aerobactin minus Fe3 in the cytosol. ECOLI_14_ARBTNR3, no gene assigned.
- NAD + 1,2-Dihydrosantonin <=> NADH + H+ + alpha-Santonin in the cytosol. 1,2-dihydrosantonin:NAD+ 1,2-oxidoreductase, no gene assigned.
- adphep-LD + Glucosyl-glucosyl-galactosyl-glucosyl-inner core oligosaccharide lipid A => ADP + H+ + Core oligosaccharide lipid A in the cytosol. ijo1366_ECOLI_353_HEPT4, no gene assigned.
- 2 feenter + Reduced FMN => 2 Fe2+ + fmn + 2 H+ + 2 Enterochelin in the cytosol. ijo1366_ECOLI_24_FEENTERR2, no gene assigned.
- H2O + cgly => Glycine + L-Cysteine in the cytosol. ijo1366_ECOLI_616_AMPTASECG, no gene assigned.
- L-Cysteine + IAOx N-oxide <=> H2O + S-(Indolylmethylthiohydroximoyl)-L-cysteine in the cytosol. R08608, no gene assigned.
- ATP + L-Tyrosine + L-Cysteine + dxyl5p => 4hba + H2O + CO2 + PPi + AMP + L-Alanine + H+ + 4mpetz in the cytosol. ECOLI_462_THZPSN, no gene assigned.
- NADPH + 2 O2 + 2 no => NADP + H+ + 2 no3 in the cytosol. ijo1366_ECOLI_1110_NODOy, no gene assigned.
- (R)-3-hydroxy-cis-vacc-11-enoyl-[acyl-carrier protein] => H2O + Trans-3-cis-11-vacceoyl-[acyl-carrier protein] in the cytosol. ijo1366_ECOLI_192_3HAD181, no gene assigned.
- Phosphate + glycogen => Glucose-1-phosphate in the cytosol. ijo1366_ECOLI_848_GLCP, no gene assigned.
- ATP + AMP <=> 2 ADP in the cytosol. ijo1366_ECOLI_399_ADK1, no gene assigned.
- 4a-Hydroxytetrahydrobiopterin <=> H2O + Dihydrobiopterin in the cytosol. 4a-hydroxytetrahydrobiopterin hydro-lyase, no gene assigned.
- (R)-3-Hydroxyoctadecanoyl-[acyl-carrier protein] => H2O + Trans-octadec-2-enoyl-[acyl-carrier protein] in the cytosol. ijo1366_ECOLI_209_3HAD180, no gene assigned.
- L-Malate + Q => Oxaloacetate + QH2 in the cytosol. ijo1366_ECOLI_1081_MDH2, no gene assigned.
- H2O + Octadecanoyl-phosphate (n-C18:1) => Phosphate + 2 H+ + Octadecenoate (n-C18:1) in the cytosol. Acylphosphatase (C18:1), no gene assigned.
- H2O + NAD => AMP + 2 H+ + Nicotinamide ribonucleotide in the cytosol. ijo1366_ECOLI_967_NADDP, no gene assigned.
- 2 H2O + ATP <=> 2 Phosphate + AMP in the cytosol. ATP diphosphohydrolase, no gene assigned.
- 2-Acyl-sn-glycero-3-phosphoglycerol (n-C14:1) + H2O => H+ + Glycerophosphoglycerol + Tetradecenoate (n-C14:1) in the cytosol. ijo1366_ECOLI_109_LPLIPAL2G141, no gene assigned.
- H2O + O2 + Gamma-glutamyl-putrescine => H2O2 + NH3 + Gamma-glutamyl-gamma-butyraldehyde in the cytosol. ijo1366_ECOLI_812_GGPTRCO, no gene assigned.
- 3c2hmp <=> H2O + 2ippm in the cytosol. ijo1366_ECOLI_179_IPPMIa, no gene assigned.
- CO2 + Ciliatine <=> Phosphonoalanine in the cytosol. R04246, no gene assigned.
- crn + Crotonobetainyl-CoA <=> 4-(Trimethylammonio)but-2-enoate + L-Carnitinyl-CoA in the cytosol. ijo1366_ECOLI_636_CRNCBCT, no gene assigned.
- NADPH + O2 + H+ <=> NADP + H2O2 in the cytosol. NADPH:oxygen oxidoreductase, no gene assigned.
- ADP + Glutaredoxin (reduced) => H2O + dadp + Glutaredoxin (oxidized) in the cytosol. ijo1366_ECOLI_347_RNDR1b, no gene assigned.
- 2 GSH + Glutaredoxin (oxidized) => gthox + Glutaredoxin (reduced) in the cytosol. ijo1366_ECOLI_854_GRXR, no gene assigned.